Carbon fixation in photosynthetic organisms in Stutzerimonas stutzeri A1501
Subsystem of Pseudomonas_stutzeri_A1501__SEED_model (zhaoxin1010/zhaoxin), a genome-scale metabolic model of Stutzerimonas stutzeri A1501. It holds 3 reactions and 3 genes.
The model file names no subsystems; reactions are grouped by the subsystem or pathway that their identifiers have in BiGG, VMH, KEGG or MetaCyc, so a group may be only a fragment of its pathway.

1. D-Fructose 6-phosphate:D-glyceraldehyde-3-phosphate glycolaldehyde, EC 2.2.1.1
   Glyceraldehyde3-phosphate + D-fructose-6-phosphate <-> D-Erythrose4-phosphate + D-Xylulose5-phosphate  (cytosol_0)
   Genes: fig|1111.5.peg.3600

2. Sedoheptulose 1,7-bisphosphate D-glyceraldehyde-3-phosphate-lyase, EC 4.1.2.13
   Sedoheptulose 1,7-bisphosphate <-> D-Erythrose4-phosphate + Glycerone-phosphate  (cytosol_0)
   Genes: fig|1111.5.peg.3596

3. D-Fructose-6-phosphate D-erythrose-4-phosphate-lyase, EC 4.1.2.9
   H+ + D-fructose-6-phosphate + Phosphate -> D-Erythrose4-phosphate + Acetylphosphate + H2O  (cytosol_0)
   Genes: fig|1111.5.peg.383

Genes: fig|1111.5.peg.3600, fig|1111.5.peg.3596, fig|1111.5.peg.383